Cardiolipin Biosynthesis CL(18:2(9Z,11Z)/20:4(5Z,8Z,11Z,14Z)/18:1(9Z)/18:2(9Z,11Z)) (SMP0216605, PW218298)

Organism: Homo sapiens
Category: Metabolite Pathway / Metabolic

Reactions among these elements:
1. Dihydroxyacetone phosphate + NADH => Glycerol 3-phosphate + NAD; enzyme: Glycerol-3-phosphate dehydrogenase [NAD(+)], cytoplasmic (GPD1)

Proteins:
Glycerol-3-phosphate dehydrogenase [NAD(+)], cytoplasmic (GPD1, P21695); 1-Acyl-sn-glycerol-3-phosphate acyltransferase epsilon (AGPAT5, Q9NUQ2); Phosphatidate cytidylyltransferase 2 (CDS2, O95674); CDP-diacylglycerol--glycerol-3-phosphate 3-phosphatidyltransferase, mitochondrial (PGS1, Q32NB8); Phosphatidylglycerophosphatase and protein-tyrosine phosphatase 1 (PTPMT1, Q8WUK0); Cardiolipin synthase (CRLS1, Q9UJA2); Glycerol-3-phosphate acyltransferase

Genes in the diagram:
GPAM

Metabolites:
(9Z,11Z)-Octadecadienoyl-CoA; Arachidonyl-CoA; Coenzyme A; Cytidine monophosphate; Cytidine triphosphate; Dihydroxyacetone phosphate; Glycerol 3-phosphate; Hydrogen Ion; NAD; NADH; PG(16:0/16:0); Phosphate; Pyrophosphate; Water

Description:
Cardiolipin (CL) is an important component of the inner mitochondrial membrane where it constitutes about 20% of the total lipid composition. It is essential for the optimal function of numerous enzymes that are involved in mitochondrial energy metabolism (Wikipedia). Cardiolipin biosynthesis occurs mainly in the mitochondria, but there also exists an alternative synthesis route for CDP-diacylglycerol that takes place in the endoplasmic reticulum. This second route may supplement this pathway. All membrane-localized enzymes are coloured dark green in the image. First, dihydroxyacetone phosphate (or glycerone phosphate) from glycolysis is used by the cytosolic enzyme glycerol-3-phosphate dehydrogenase [NAD(+)] to synthesize sn-glycerol 3-phosphate. Second, the mitochondrial outer membrane enzyme glycerol-3-phosphate acyltransferase esterifies an acyl-group to the sn-1 position of sn-glycerol 3-phosphate to form 1-acyl-sn-glycerol 3-phosphate (lysophosphatidic acid or LPA). Third, the enzyme 1-acyl-sn-glycerol-3-phosphate acyltransferase converts LPA into phosphatidic acid (PA or 1,2-diacyl-sn-glycerol 3-phosphate) by esterifying an acyl-group to the sn-2 position of the glycerol backbone. PA is then transferred to the inner mitochondrial membrane to continue cardiolipin synthesis. Fourth, magnesium-dependent phosphatidate cytidylyltransferase catalyzes the conversion of PA into CDP-diacylglycerol. Fifth, CDP-diacylglycerol--glycerol-3-phosphate 3-phosphatidyltransferase synthesizes phosphatidylglycerophosphate (PGP). Sixth, phosphatidylglycerophosphatase and protein-tyrosine phosphatase dephosphorylates PGP to form phosphatidylglycerol (PG). Last, cardiolipin synthase catalyzes the synthesis of cardiolipin by transferring a phosphatidyl group from a second CDP-diacylglycerol to PG. It requires a divalent metal cation cofactor.

References:
PMID 16678169, PMID 21173190, PMID 22409430, PMID 18238778, PMID 16460752, PMID 24549054, PMID 7772607, PMID 14702039, PMID 17974005